Phenylpropanoid biosynthesis in Pseudomonas entomophila (strain L48)
Subsystem of Path2Models BMID000000141579, a genome-scale metabolic model of Pseudomonas entomophila (strain L48). It holds 8 reactions and 5 genes.
The model assigns no subsystems; reactions are grouped by the KEGG pathway of their KEGG reaction, so a group may be only a fragment of its pathway. Arrows are two-way because the pipeline did not curate directions.

reaction | equation | compartment | EC | gene rule | PMID
Donor:hydrogen-peroxide oxidoreductase | 4-hydroxycinnamyl alcohol <-> p-hydroxyphenyl lignin | intracellular | 1.11.1.21, 1.11.1.7 | katG | -
Donor:hydrogen-peroxide oxidoreductase | coniferol <-> guaiacyl lignin | intracellular | 1.11.1.21, 1.11.1.7 | katG | -
Donor:hydrogen-peroxide oxidoreductase | sinapyl alcohol <-> syringal lignin | intracellular | 1.11.1.21, 1.11.1.7 | katG | -
beta-D-Glucosyl-2-coumarinate glucohydrolase | H2O + cis-beta-D-glucosyl-2-hydroxycinnamate <-> cis-2-coumarate + D-glucopyranose | intracellular | 3.2.1.21 | bglX | -
R04999 | H2O + coumarin <-> H(+) + cis-2-coumarate | intracellular | - | - | -
Coniferyl aldehyde:NADP oxidoreductase | H2O + NADP(+) + coniferyl aldehyde <-> 2 H(+) + ferulate + NADPH | intracellular | 1.2.1.68 | MetaCyc_GJB8_265_MONOMER | -
trans-Cinnamate:CoA ligase (AMP-forming) | diphosphate(3-) + AMP + (E)-cinnamoyl-CoA(4-) <-> CoA + ATP + (2E)-3-phenylprop-2-enoate | intracellular | 6.2.1.-, 6.2.1.12 | MetaCyc_GJB8_3208_MONOMER | -
L-phenylalanine ammonia-lyase (trans-cinnamate-forming) | NH4(+) + (2E)-3-phenylprop-2-enoate <-> L-phenylalanine | intracellular | 4.3.1.24, 4.3.1.25, 4.3.1.5 | MetaCyc_GJB8_326_MONOMER | -